propanoate fermentation to 2-methylbutanoate in an organism or community that the file does not name
Subsystem of filtered-Reactions.tbl (DriesClose/Validation-PaRMMoSaHN), a genome-scale metabolic model of an organism or community that the file does not name. It holds 23 reactions and 8 genes.

1. Succinyl-CoA:acetyl-CoA C-acyltransferase (rxn00598_c0), EC 2.3.1.9, 2.3.1.16
   CoA + 3-Oxoadipyl-CoA → Acetyl-CoA + Succinyl-CoA  (cytosol)
   Genes: EGBHEG_13825 or EGBHEG_24725
   KEGG R00829; MetaNetX MNXR94967

2. acetyl-CoA:propanoyl-CoA 2-C-acetyltransferase (rxn00676_c0), EC 2.3.1.9, 2.3.1.16
   Acetyl-CoA + Propionyl-CoA ⇌ CoA + 2-Methylacetoacetyl-CoA  (cytosol)
   Genes: EGBHEG_13825 or EGBHEG_24725
   KEGG R00927; MetaNetX MNXR95195

3. Acetyl-CoA:propanoate CoA-transferase (rxn00677_c0), EC 2.8.3.1
   Acetyl-CoA + Propionate ⇌ Acetate + Propionyl-CoA  (cytosol)
   Genes: EGBHEG_14885 or EGBHEG_15225
   KEGG R00928; MetaNetX MNXR106755

4. rxn03798 (rxn03798_c0), EC 2.8.3.1
   Acetate + Lactoyl-CoA ⇌ H+ + Acetyl-CoA + L-Lactate  (cytosol)
   Genes: EGBHEG_14885 or EGBHEG_15225
   KEGG R05508; MetaNetX MNXR109644

5. butanoyl-CoA:acetyl-CoA C-butanoyltransferase (rxn00874_c0), EC 2.3.1.9, 2.3.1.16
   Acetyl-CoA + Butyryl-CoA ⇌ CoA + 3-Oxohexanoyl-CoA  (cytosol)
   Genes: EGBHEG_13825 or EGBHEG_24725
   KEGG R01177; MetaNetX MNXR95196

6. Octanoyl-CoA:acetyl-CoA C-acyltransferase (rxn02680_c0), EC 2.3.1.9, 2.3.1.16
   Acetyl-CoA + Octanoyl-CoA ⇌ CoA + 3-Oxodecanoyl-CoA  (cytosol)
   Genes: EGBHEG_13825 or EGBHEG_24725
   KEGG R03778; MetaNetX MNXR95198

7. myristoyl-CoA:acetylCoA C-myristoyltransferase (rxn02804_c0), EC 2.3.1.9, 2.3.1.16
   Acetyl-CoA + Myristoyl-CoA ⇌ CoA + 3-Oxopalmitoyl-CoA  (cytosol)
   Genes: EGBHEG_13825 or EGBHEG_24725
   KEGG R03991; MetaNetX MNXR95203

8. Decanoyl-CoA:acetyl-CoA C-acyltransferase (rxn03243_c0), EC 2.3.1.9, 2.3.1.16
   Acetyl-CoA + Decanoyl-CoA ⇌ CoA + 3-Oxododecanoyl-CoA  (cytosol)
   Genes: EGBHEG_13825 or EGBHEG_24725
   KEGG R04742; MetaNetX MNXR95200

9. Hexanoyl-CoA:acetyl-CoA C-acyltransferase (rxn03248_c0), EC 2.3.1.9, 2.3.1.16
   Acetyl-CoA + Hexanoyl-CoA ⇌ CoA + 3-Oxooctanoyl-CoA  (cytosol)
   Genes: EGBHEG_13825 or EGBHEG_24725
   KEGG R04747; MetaNetX MNXR109092

10. rxn03796 (rxn03796_c0), EC 2.3.1.9, 2.3.1.16
   CoA + Benzoyl acetyl-CoA ⇌ H+ + Acetyl-CoA + Benzoyl-CoA  (cytosol)
   Genes: EGBHEG_13825 or EGBHEG_24725
   KEGG R05506; MetaNetX MNXR109642

11. Acyl-CoA:acetyl-CoA C-acyltransferase (rxn05831_c0), EC 2.3.1.9, 2.3.1.16
   Acetyl-CoA + Acyl-CoA ⇌ CoA + 3-Oxoacyl-CoA  (cytosol)
   Genes: EGBHEG_13825 or EGBHEG_24725
   KEGG R00391; MetaNetX MNXR100928

12. Lauroyl-CoA:acetyl-CoA C-acyltransferase (rxn06510_c0), EC 2.3.1.9, 2.3.1.16
   Acetyl-CoA + Lauroyl-CoA ⇌ CoA + 3-Oxotetradecanoyl-CoA  (cytosol)
   Genes: EGBHEG_13825 or EGBHEG_24725
   KEGG R03858; MetaNetX MNXR95201

13. rxn07681 (rxn07681_c0), EC 2.3.1.9, 2.3.1.16
   Acetyl-CoA + OPC6-CoA ⇌ CoA + 3-Oxo-OPC8-CoA  (cytosol)
   Genes: EGBHEG_13825 or EGBHEG_24725
   KEGG R07891; MetaNetX MNXR111474

14. rxn07685 (rxn07685_c0), EC 2.3.1.9, 2.3.1.16
   Acetyl-CoA + OPC4-CoA ⇌ CoA + 3-Oxo-OPC6-CoA  (cytosol)
   Genes: EGBHEG_13825 or EGBHEG_24725
   KEGG R07895; MetaNetX MNXR111478

15. rxn07689 (rxn07689_c0), EC 2.3.1.9, 2.3.1.16
   Acetyl-CoA + (+)-7-Isojasmonic acid CoA ⇌ CoA + 3-Oxo-OPC4-CoA  (cytosol)
   Genes: EGBHEG_13825 or EGBHEG_24725
   KEGG R07899; MetaNetX MNXR111482

16. rxn07727 (rxn07727_c0), EC 2.3.1.9, 2.3.1.16
   Acetyl-CoA + (4Z,7Z,10Z,13Z,16Z,19Z)-Docosahexaenoyl-CoA ⇌ CoA + (6Z,9Z,12Z,15Z,18Z,21Z)-3-Oxotetracosahexa-6,9,12,15,18,21-enoyl-CoA  (cytosol)
   Genes: EGBHEG_13825 or EGBHEG_24725
   KEGG R07937; MetaNetX MNXR111520

17. rxn07743 (rxn07743_c0), EC 2.3.1.9, 2.3.1.16
   Acetyl-CoA + (4Z,7Z,10Z,13Z,16Z)-Docosapentaenoyl-CoA ⇌ CoA + (6Z,9Z,12Z,15Z,18Z)-3-Oxotetracosapenta-6,9,12,15,18-enoyl-CoA  (cytosol)
   Genes: EGBHEG_13825 or EGBHEG_24725
   KEGG R07953; MetaNetX MNXR111536

18. 7-methyl-3-oxo-6-octenoyl-CoA:acetyl-CoA C-acyltransferase (rxn07880_c0), EC 2.3.1.9, 2.3.1.16
   CoA + 7-Methyl-3-oxo-6-octenoyl-CoA ⇌ Acetyl-CoA + 5-Methylhex-4-enoyl-CoA  (cytosol)
   Genes: EGBHEG_13825 or EGBHEG_24725
   KEGG R08091; MetaNetX MNXR111670

19. 3-methylcrotonyl-CoA:acetyl-CoA C-acyltransferase (rxn07884_c0), EC 2.3.1.9, 2.3.1.16
   CoA + 5-Methyl-3-oxo-4-hexenoyl-CoA ⇌ H+ + Acetyl-CoA + Dimethylacryloyl-CoA  (cytosol)
   Genes: EGBHEG_13825 or EGBHEG_24725
   KEGG R08095; MetaNetX MNXR111674

20. lactoyl-CoA:propanoate CoA-transferase (rxn01056_c0), EC 2.8.3.1
   Propionate + Lactoyl-CoA ⇌ H+ + L-Lactate + Propionyl-CoA  (cytosol)
   Genes: EGBHEG_14885 or EGBHEG_15225
   KEGG R01449; MetaNetX MNXR106999

21. 2-methyl-branched-chain-acyl-CoA:NAD+ 2-oxidoreductase (rxn02267_c0), EC 1.3.8.5, 1.3.1.52
   H+ + NADH + Tiglyl-CoA → NAD + 2-Methylbutyryl-CoA  (cytosol)
   Genes: EGBHEG_05725 or EGBHEG_11625 or EGBHEG_14245 or EGBHEG_23550

22. acetyl-CoA C-acyltransferase, putative / 3-ketoacyl-CoA thiolase, putative (rxn03288_c0), EC 2.3.1.9, 2.3.1.16
   CoA + 3alpha,7alpha-Dihydroxy-5beta-24-oxocholestanoyl-CoA → Propionyl-CoA + Chenodeoxyglycocholoyl-CoA  (cytosol)
   Genes: EGBHEG_13825 or EGBHEG_24725

23. 3-ketoacyl-CoA thiolase (rxn08767_c0), EC 2.3.1.9, 2.3.1.16
   CoA + 3-Oxostearoyl-CoA → H+ + Acetyl-CoA + Palmitoyl-CoA  (cytosol)
   Genes: EGBHEG_13825 or EGBHEG_24725